One subsystem of AGORA2 Pseudomonas aeruginosa 152504, a genome-scale metabolic model of Pseudomonas aeruginosa 152504, version 2.01: 3 reactions and 3 genes.
Reactions are grouped by the subsystem they have in other AGORA2 strains.

reaction | equation | compartment | EC | gene rule | PMID
2,5-dioxopentanoate:NADP+ 5-oxidoreductase | 2,5-Dioxopentanoate + H2O + NADP+ <=> 2-Oxoglutarate + 2 H+ + NADPH | cytoplasm | 1.2.1.3, 1.2.1.26 | PA15_RS10750 | -
arabinose-5-phosphate isomerase | D-ribulose 5-phosphate(2-) <=> D-Arabinose 5-phosphate | cytoplasm | 5.3.1.13 | PA15_RS17015 | -
L-ribulose-5-phosphate 3-epimerase | L-Ribulose 5-phosphate <=> L-Xylulose 5-phosphate | cytoplasm | - | 983919.3.759_38.peg | -

Genes: PA15_RS10750, PA15_RS17015, 983919.3.759_38.peg

Subsystem: Pentose and glucuronate interconversions